Cardiolipin Biosynthesis CL(i-14:0/i-12:0/a-17:0/i-21:0)[rac] (SMP0377279)

Organism: Homo sapiens
Category: Metabolite Pathway / Metabolic

Summary
Cardiolipin (CL) is an important component of the inner mitochondrial membrane where it constitutes about 20% of the total lipid composition. It is essential for the optimal function of numerous enzymes that are involved in mitochondrial energy metabolism (Wikipedia). Cardiolipin biosynthesis occurs mainly in the mitochondria, but there also exists an alternative synthesis route for CDP-diacylglycerol that takes place in the endoplasmic reticulum. This second route may supplement this pathway. All membrane-localized enzymes are coloured dark green in the image. First, dihydroxyacetone phosphate (or glycerone phosphate) from glycolysis is used by the cytosolic enzyme glycerol-3-phosphate dehydrogenase [NAD(+)] to synthesize sn-glycerol 3-phosphate. Second, the mitochondrial outer membrane enzyme glycerol-3-phosphate acyltransferase esterifies an acyl-group to the sn-1 position of sn-glycerol 3-phosphate to form 1-acyl-sn-glycerol 3-phosphate (lysophosphatidic acid or LPA). Third, the enzyme 1-acyl-sn-glycerol-3-phosphate acyltransferase converts LPA into phosphatidic acid (PA or 1,2-diacyl-sn-glycerol 3-phosphate) by esterifying an acyl-group to the sn-2 position of the glycerol backbone. PA is then transferred to the inner mitochondrial membrane to continue cardiolipin synthesis. Fourth, magnesium-dependent phosphatidate cytidylyltransferase catalyzes the conversion of PA into CDP-diacylglycerol. Fifth, CDP-diacylglycerol--glycerol-3-phosphate 3-phosphatidyltransferase synthesizes phosphatidylglycerophosphate (PGP). Sixth, phosphatidylglycerophosphatase and protein-tyrosine phosphatase dephosphorylates PGP to form phosphatidylglycerol (PG). Last, cardiolipin synthase catalyzes the synthesis of cardiolipin by transferring a phosphatidyl group from a second CDP-diacylglycerol to PG. It requires a divalent metal cation cofactor.

Proteins
Glycerol-3-phosphate dehydrogenase [NAD(+)], cytoplasmic (GPD1, P21695); 1-Acyl-sn-glycerol-3-phosphate acyltransferase epsilon (AGPAT5, Q9NUQ2); Phosphatidate cytidylyltransferase 2 (CDS2, O95674); CDP-diacylglycerol--glycerol-3-phosphate 3-phosphatidyltransferase, mitochondrial (PGS1, Q32NB8); Phosphatidylglycerophosphatase and protein-tyrosine phosphatase 1 (PTPMT1, Q8WUK0); Cardiolipin synthase (CRLS1, Q9UJA2); Glycerol-3-phosphate acyltransferase

Genes in the diagram
GPAM

Metabolites
CDP-DG(a-17:0/i-21:0); CDP-DG(i-14:0/i-12:0); Coenzyme A; Cytidine monophosphate; Cytidine triphosphate; Dihydroxyacetone phosphate; Glycerol 3-phosphate; Hydrogen Ion; Isododecanoyl-CoA; Isotetradecanoyl-CoA; LysoPA(i-14:0/0:0); NAD; NADH; PA(i-14:0/i-12:0); PG(16:0/16:0); PGP(i-14:0/i-12:0); Phosphate; Pyrophosphate; Water

Reactions among these elements
1. Dihydroxyacetone phosphate + NADH => Glycerol 3-phosphate + NAD; catalyst: Glycerol-3-phosphate dehydrogenase [NAD(+)], cytoplasmic (GPD1)
2. Isotetradecanoyl-CoA + Glycerol 3-phosphate => Coenzyme A + LysoPA(i-14:0/0:0); catalyst: Glycerol-3-phosphate acyltransferase (GPAM)
3. LysoPA(i-14:0/0:0) + Isododecanoyl-CoA => PA(i-14:0/i-12:0) + Coenzyme A; catalyst: 1-Acyl-sn-glycerol-3-phosphate acyltransferase epsilon (AGPAT5)
4. Cytidine triphosphate + PA(i-14:0/i-12:0) => Pyrophosphate + CDP-DG(i-14:0/i-12:0); catalyst: Phosphatidate cytidylyltransferase 2 (CDS2)
5. CDP-DG(i-14:0/i-12:0) + Glycerol 3-phosphate => PGP(i-14:0/i-12:0) + Cytidine monophosphate; catalyst: CDP-diacylglycerol--glycerol-3-phosphate 3-phosphatidyltransferase, mitochondrial (PGS1)

References
PMID 16678169, PMID 21173190, PMID 18238778, PMID 16460752, PMID 24549054, PMID 7772607, PMID 14702039, PMID 17974005